# Biosynthesis of unsaturated fatty acids - Micavibrio aeruginosavorus EPB
KEGG pathway man01040
Organism: Micavibrio aeruginosavorus EPB (Prokaryotes > Bacteria > Bdellovibrionota > Micavibrio)
Derived from the reference map by orthology, which does not show that the pathway is active here.
Only part of this genome's gene assignments is listed here.
Class: Metabolism > Lipid metabolism

[Reactions]
* Palmitoyl-CoA => Hexadecanoic acid. Palmitoyl-CoA + H2O <=> CoA + Hexadecanoic acid (R01274, EC 3.1.2.-). Catalysed by acyl-CoA thioesterase: A11S_1320.
